Fatty Acid Degradation in Nesterenkonia sandarakina
Subsystem of 317018.4 (emmamglass/ProbioticsAndWomensHealth), a genome-scale metabolic model of Nesterenkonia sandarakina. It holds 11 reactions and 30 genes.
The model file names no subsystems; reactions are grouped by the subsystem or pathway that their identifiers have in BiGG, VMH, KEGG or MetaCyc, so a group may be only a fragment of its pathway.
Identifiers like gcr:GcLGCM259_1390 are KEGG genes, often of other species, which seem to stand in for this genome's matching genes.

1. Acetyl-Coa C-Acyltransferase, Putative / 3-Ketoacyl-Coa Thiolase, Putative, EC 2.3.1.9
   2 Acetyl-CoA <=> Acetoacetyl-CoA + CoA  (cytosol)
   Genes: gcr:GcLGCM259_1390 or aul:DCC27_004955

2. Long-Chain-3-Hydroxyacyl-Coa Dehydrogenase, EC 1.1.1.211, 1.1.1.35
   NAD + (S)-3-Hydroxybutyryl-CoA <=> NADH + H+ + Acetoacetyl-CoA  (cytosol)
   Genes: bbw:BDW_06800

3. primary_alcohol:NAD+ oxidoreductase, EC 1.1.1.1, 1.1.1.71
   1-Alcohol + NAD <=> RCHO + NADH + H+  (cytosol)
   Genes: bcg:BCG9842_B1741 or cig:E7741_13810 or cmq:B840_04155 or msm:MSMEG_6616 or msed:E3O41_02550 or rer:RER_26460 or ntm:BTDUT50_02400 or mts:MTES_1651 or hma:pNG7103

4. Aldehyde:NAD+ oxidoreductase, EC 1.2.1.3, 1.2.1.5
   H2O + NAD + RCHO <=> Fatty acid + NADH + 2 H+  (cytosol)
   Genes: nda:Ndas_1930 or sld:T261_0279 or bme:BMEII0141

5. Butanoyl-CoA:oxygen 2-oxidoreductase, EC 1.3.3.6, 1.3.8.1, 1.3.99.-
   FAD + Butyryl-CoA <=> Crotonyl-CoA + FADH2  (cytosol)
   Genes: psea:WY02_02805 or aswu:HUW51_10615 or fnu:FN1424 or arm:ART_0691 or krs:EQG70_16500 or boz:DBV39_08730

6. Probable Enoyl-Coa Hydratase/Isomerase, EC 4.2.1.-, 4.2.1.17, 4.2.1.55
   Crotonyl-CoA + H2O <=> (S)-3-Hydroxybutyryl-CoA  (cytosol)
   Genes: dex:HWD60_13890 or ari:UM93_11460 or mick:B1A86_00001210 or krs:EQG70_00675 or bbw:BDW_06800 or kod:HBK84_01255

7. (S)-3-Hydroxybutanoyl-CoA 3-epimerase, EC 5.1.2.3
   (S)-3-Hydroxybutyryl-CoA <=> (R)-3-Hydroxybutanoyl-CoA  (cytosol)
   Genes: bbw:BDW_06800

8. Glutaryl-CoA:(acceptor) 2,3-oxidoreductase (decarboxylating), EC 1.3.99.7
   FAD + H+ + Glutaryl-CoA <=> CO2 + Crotonyl-CoA + FADH2  (cytosol)
   Genes: acry:AC20117_03885 or krs:EQG70_00695 or krs:EQG70_00655 or kii:KocCE7_08935

9. Lauroyl-CoA:(acceptor) 2,3-oxidoreductase, EC 1.3.3.6, 1.3.99.-, 1.3.99.13
   FADH2 + (2E)-Dodecenoyl-CoA => Lauroyl-CoA + FAD  (cytosol)
   Genes: psea:WY02_02805 or arm:ART_0691 or krs:EQG70_16500 or boz:DBV39_08730

10. Octanoyl-CoA:oxygen 2-oxidoreductase, EC 1.3.3.6, 1.3.99.-, 1.3.99.13
   FADH2 + (2E)-Octenoyl-CoA => Octanoyl-CoA + FAD  (cytosol)
   Genes: psea:WY02_02805 or arm:ART_0691 or krs:EQG70_16500 or boz:DBV39_08730

11. Decanoyl-CoA:(acceptor) 2,3-oxidoreductase, EC 1.3.3.6, 1.3.99.-, 1.3.99.13
   FADH2 + (2E)-Decenoyl-CoA => Decanoyl-CoA + FAD  (cytosol)
   Genes: psea:WY02_02805 or arm:ART_0691 or krs:EQG70_16500 or boz:DBV39_08730